# Biosynthesis of secondary metabolites - Bacillus inaquosorum (part 1 of 3)
KEGG pathway biq01110
Organism: Bacillus inaquosorum (Prokaryotes > Bacteria > Bacilli > Bacillus)
The steps and any description are KEGG's general ones. This genome's genes are matched to them by orthology.
Class: Pathway map

## Valine/isoleucine biosynthesis, pyruvate => valine / 2-oxobutanoate => isoleucine (module M00019, complete in this genome)
1) Pyruvate <=> (S)-2-Acetolactate. (S)-2-Acetolactate + CO2 <=> 2 Pyruvate (R00226, EC 2.2.1.6). Catalysed by acetolactate synthase I/II/III large subunit: AN935_14140, AN935_18165; acetolactate synthase I/III small subunit: AN935_14135.
2) (S)-2-Acetolactate <=> 3-Hydroxy-3-methyl-2-oxobutanoic acid (R05071, EC 1.1.1.86). Catalysed by ketol-acid reductoisomerase: AN935_14130.
3) 3-Hydroxy-3-methyl-2-oxobutanoic acid <=> (R)-2,3-Dihydroxy-3-methylbutanoate. (R)-2,3-Dihydroxy-3-methylbutanoate + NADP+ <=> 3-Hydroxy-3-methyl-2-oxobutanoic acid + NADPH + H+ (R04440, EC 1.1.1.86). Catalysed by ketol-acid reductoisomerase: AN935_14130.
Alternative to steps 2-3: (S)-2-Acetolactate => (R)-2,3-Dihydroxy-3-methylbutanoate. (R)-2,3-Dihydroxy-3-methylbutanoate + NADP+ <=> (S)-2-Acetolactate + NADPH + H+ (R04439, EC 1.1.1.86). Catalysed by ketol-acid reductoisomerase: AN935_14130.
4) (R)-2,3-Dihydroxy-3-methylbutanoate <=> 3-Methyl-2-oxobutanoic acid. (R)-2,3-Dihydroxy-3-methylbutanoate <=> 3-Methyl-2-oxobutanoic acid + H2O (R04441, EC 4.2.1.9). Catalysed by dihydroxy-acid dehydratase: AN935_10630.
5) 3-Methyl-2-oxobutanoic acid <=> L-Valine. L-Valine + 2-Oxoglutarate <=> 3-Methyl-2-oxobutanoic acid + L-Glutamate (R01214, EC 2.6.1.42). Catalysed by branched-chain amino acid aminotransferase: AN935_01220, AN935_19525.
6) New starting compound: 2-Oxobutanoate <=> (S)-2-Aceto-2-hydroxybutanoate. Pyruvate + 2-Oxobutanoate <=> (S)-2-Aceto-2-hydroxybutanoate + CO2 (R08648, EC 2.2.1.6). Catalysed by acetolactate synthase I/II/III large subunit: AN935_14140, AN935_18165; acetolactate synthase I/III small subunit: AN935_14135.
7) (S)-2-Aceto-2-hydroxybutanoate <=> (R)-3-Hydroxy-3-methyl-2-oxopentanoate (R05069, EC 1.1.1.86). Catalysed by ketol-acid reductoisomerase: AN935_14130.
8) (R)-3-Hydroxy-3-methyl-2-oxopentanoate <=> (R)-2,3-Dihydroxy-3-methylpentanoate. (R)-2,3-Dihydroxy-3-methylpentanoate + NADP+ <=> (R)-3-Hydroxy-3-methyl-2-oxopentanoate + NADPH + H+ (R05068, EC 1.1.1.86). Catalysed by ketol-acid reductoisomerase: AN935_14130.
9) (R)-2,3-Dihydroxy-3-methylpentanoate <=> (S)-3-Methyl-2-oxopentanoic acid. (R)-2,3-Dihydroxy-3-methylpentanoate <=> (S)-3-Methyl-2-oxopentanoic acid + H2O (R05070, EC 4.2.1.9). Catalysed by dihydroxy-acid dehydratase: AN935_10630.
10) (S)-3-Methyl-2-oxopentanoic acid <=> L-Isoleucine. L-Isoleucine + 2-Oxoglutarate <=> (S)-3-Methyl-2-oxopentanoic acid + L-Glutamate (R02199, EC 2.6.1.42). Catalysed by branched-chain amino acid aminotransferase: AN935_01220, AN935_19525.

## Histidine biosynthesis, PRPP => histidine (module M00026, complete in this genome)
1) 5-Phospho-alpha-D-ribose 1-diphosphate <=> 1-(5-Phospho-D-ribosyl)-ATP. 1-(5-Phospho-D-ribosyl)-ATP + Diphosphate <=> ATP + 5-Phospho-alpha-D-ribose 1-diphosphate (R01071, EC 2.4.2.17). Catalysed by ATP phosphoribosyltransferase: AN935_17570; ATP phosphoribosyltransferase regulatory subunit: AN935_17575.
2) 1-(5-Phospho-D-ribosyl)-ATP <=> Phosphoribosyl-AMP. 1-(5-Phospho-D-ribosyl)-ATP + H2O <=> Phosphoribosyl-AMP + Diphosphate (R04035, EC 3.6.1.31). Catalysed by phosphoribosyl-AMP cyclohydrolase / phosphoribosyl-ATP pyrophosphohydrolase: AN935_17540.
3) Phosphoribosyl-AMP <=> 5-(5-Phospho-D-ribosylaminoformimino)-1-(5-phosphoribosyl)-imidazole-4-carboxamide. Phosphoribosyl-AMP + H2O <=> 5-(5-Phospho-D-ribosylaminoformimino)-1-(5-phosphoribosyl)-imidazole-4-carboxamide (R04037, EC 3.5.4.19). Catalysed by phosphoribosyl-AMP cyclohydrolase / phosphoribosyl-ATP pyrophosphohydrolase: AN935_17540.
4) 5-(5-Phospho-D-ribosylaminoformimino)-1-(5-phosphoribosyl)-imidazole-4-carboxamide <=> N-(5'-Phospho-D-1'-ribulosylformimino)-5-amino-1-(5''-phospho-D-ribosyl)-4-imidazolecarboxamide (R04640, EC 5.3.1.16). Catalysed by phosphoribosylformimino-5-aminoimidazole carboxamide ribotide isomerase: AN935_17550.
5) N-(5'-Phospho-D-1'-ribulosylformimino)-5-amino-1-(5''-phospho-D-ribosyl)-4-imidazolecarboxamide <=> D-erythro-1-(Imidazol-4-yl)glycerol 3-phosphate. N-(5'-Phospho-D-1'-ribulosylformimino)-5-amino-1-(5''-phospho-D-ribosyl)-4-imidazolecarboxamide + L-Glutamine <=> D-erythro-1-(Imidazol-4-yl)glycerol 3-phosphate + 1-(5'-Phosphoribosyl)-5-amino-4-imidazolecarboxamide + L-Glutamate (R04558, EC 4.3.2.10). Catalysed by imidazole glycerol-phosphate synthase subunit HisF: AN935_17545; imidazole glycerol-phosphate synthase subunit HisH: hisH (AN935_17555).
6) D-erythro-1-(Imidazol-4-yl)glycerol 3-phosphate <=> 3-(Imidazol-4-yl)-2-oxopropyl phosphate. D-erythro-1-(Imidazol-4-yl)glycerol 3-phosphate <=> 3-(Imidazol-4-yl)-2-oxopropyl phosphate + H2O (R03457, EC 4.2.1.19). Catalysed by imidazoleglycerol-phosphate dehydratase: AN935_17560.
7) 3-(Imidazol-4-yl)-2-oxopropyl phosphate <=> L-Histidinol phosphate. L-Histidinol phosphate + 2-Oxoglutarate <=> 3-(Imidazol-4-yl)-2-oxopropyl phosphate + L-Glutamate (R03243, EC 2.6.1.9). Catalysed by histidinol-phosphate aminotransferase: AN935_11015.
8) L-Histidinol phosphate <=> L-Histidinol. L-Histidinol phosphate + H2O <=> L-Histidinol + Orthophosphate (R03013, EC 3.1.3.15). Catalysed by histidinol-phosphatase (PHP family): AN935_14835.
9) L-Histidinol <=> L-Histidinal. L-Histidinol + NAD+ <=> L-Histidinal + NADH + H+ (R03012, EC 1.1.1.23). Catalysed by histidinol dehydrogenase: AN935_17565.
10) L-Histidinal <=> L-Histidine. L-Histidinal + H2O + NAD+ <=> L-Histidine + NADH + H+ (R01163, EC 1.1.1.23). Catalysed by histidinol dehydrogenase: AN935_17565.

## Riboflavin biosynthesis, plants and bacteria, GTP => riboflavin/FMN/FAD (module M00125, complete in this genome)
1) GTP <=> 2,5-Diamino-6-(5-phospho-D-ribosylamino)pyrimidin-4(3H)-one. GTP + 4 H2O <=> Formate + 2,5-Diamino-6-(5-phospho-D-ribosylamino)pyrimidin-4(3H)-one + 2 Orthophosphate (R00425, EC 3.5.4.25). Catalysed by 3,4-dihydroxy 2-butanone 4-phosphate synthase / GTP cyclohydrolase II: AN935_11340.
2) 2,5-Diamino-6-(5-phospho-D-ribosylamino)pyrimidin-4(3H)-one <=> 5-Amino-6-(5'-phosphoribosylamino)uracil. 2,5-Diamino-6-(5-phospho-D-ribosylamino)pyrimidin-4(3H)-one + H2O <=> 5-Amino-6-(5'-phosphoribosylamino)uracil + Ammonia (R03459, EC 3.5.4.26). Catalysed by diaminohydroxyphosphoribosylaminopyrimidine deaminase / 5-amino-6-(5-phosphoribosylamino)uracil reductase: AN935_11350.
3) 5-Amino-6-(5'-phosphoribosylamino)uracil <=> 5-Amino-6-(5'-phospho-D-ribitylamino)uracil. 5-Amino-6-(5'-phospho-D-ribitylamino)uracil + NADP+ <=> 5-Amino-6-(5'-phosphoribosylamino)uracil + NADPH + H+ (R03458, EC 1.1.1.193). Catalysed by diaminohydroxyphosphoribosylaminopyrimidine deaminase / 5-amino-6-(5-phosphoribosylamino)uracil reductase: AN935_11350.
4) 5-Amino-6-(5'-phospho-D-ribitylamino)uracil <=> 5-Amino-6-(1-D-ribitylamino)uracil. 5-Amino-6-(5'-phospho-D-ribitylamino)uracil + H2O <=> 5-Amino-6-(1-D-ribitylamino)uracil + Orthophosphate (R07280, EC 3.1.3.104). Catalysed by 5-amino-6-(5-phospho-D-ribitylamino)uracil phosphatase: AN935_05780.
5) New starting compound: D-Ribulose 5-phosphate <=> L-3,4-Dihydroxybutan-2-one 4-phosphate. D-Ribulose 5-phosphate <=> L-3,4-Dihydroxybutan-2-one 4-phosphate + Formate (R07281, EC 4.1.99.12). Catalysed by 3,4-dihydroxy 2-butanone 4-phosphate synthase / GTP cyclohydrolase II: AN935_11340.
6) 5-Amino-6-(1-D-ribitylamino)uracil + L-3,4-Dihydroxybutan-2-one 4-phosphate <=> 6,7-Dimethyl-8-(D-ribityl)lumazine. 5-Amino-6-(1-D-ribitylamino)uracil + L-3,4-Dihydroxybutan-2-one 4-phosphate <=> 6,7-Dimethyl-8-(D-ribityl)lumazine + 2 H2O + Orthophosphate (R04457, EC 2.5.1.78). Catalysed by 6,7-dimethyl-8-ribityllumazine synthase: ribH (AN935_11335).
7) 6,7-Dimethyl-8-(D-ribityl)lumazine <=> Riboflavin. 2 6,7-Dimethyl-8-(D-ribityl)lumazine <=> Riboflavin + 5-Amino-6-(1-D-ribitylamino)uracil (R00066, EC 2.5.1.9). Catalysed by riboflavin synthase: AN935_11345.
8) Riboflavin <=> FMN. ATP + Riboflavin <=> ADP + FMN (R00549, EC 2.7.1.26). Catalysed by riboflavin kinase: AN935_14675; riboflavin kinase / FMN adenylyltransferase: AN935_08690.
9) FMN <=> FAD. ATP + FMN <=> Diphosphate + FAD (R00161, EC 2.7.7.2). Catalysed by riboflavin kinase / FMN adenylyltransferase: AN935_08690.

## Menaquinone biosynthesis, chorismate (+ polyprenyl-PP) => menaquinol (module M00116, complete in this genome)
1) Chorismate <=> Isochorismate (R01717, EC 5.4.4.2). Catalysed by isochorismate synthase: AN935_16050; menaquinone-specific isochorismate synthase: AN935_15440.
2) Isochorismate <=> 2-Succinyl-5-enolpyruvyl-6-hydroxy-3-cyclohexene-1-carboxylate. Isochorismate + 2-Oxoglutarate <=> 2-Succinyl-5-enolpyruvyl-6-hydroxy-3-cyclohexene-1-carboxylate + CO2 (R08165, EC 2.2.1.9). Catalysed by 2-succinyl-5-enolpyruvyl-6-hydroxy-3-cyclohexene-1-carboxylate synthase: AN935_15435.
3) 2-Succinyl-5-enolpyruvyl-6-hydroxy-3-cyclohexene-1-carboxylate <=> (1R,6R)-6-Hydroxy-2-succinylcyclohexa-2,4-diene-1-carboxylate. 2-Succinyl-5-enolpyruvyl-6-hydroxy-3-cyclohexene-1-carboxylate <=> (1R,6R)-6-Hydroxy-2-succinylcyclohexa-2,4-diene-1-carboxylate + Pyruvate (R08166, EC 4.2.99.20). Catalysed by 2-succinyl-6-hydroxy-2,4-cyclohexadiene-1-carboxylate synthase: AN935_15430.
4) (1R,6R)-6-Hydroxy-2-succinylcyclohexa-2,4-diene-1-carboxylate <=> 2-Succinylbenzoate. 2-Succinylbenzoate + H2O <=> (1R,6R)-6-Hydroxy-2-succinylcyclohexa-2,4-diene-1-carboxylate (R04031, EC 4.2.1.113). Catalysed by o-succinylbenzoate synthase: AN935_15415.
5) 2-Succinylbenzoate <=> 2-Succinylbenzoyl-CoA. ATP + 2-Succinylbenzoate + CoA <=> AMP + Diphosphate + 2-Succinylbenzoyl-CoA (R04030, EC 6.2.1.26). Catalysed by o-succinylbenzoate---CoA ligase: AN935_15420.
6) 2-Succinylbenzoyl-CoA <=> 1,4-Dihydroxy-2-naphthoyl-CoA. 2-Succinylbenzoyl-CoA <=> 1,4-Dihydroxy-2-naphthoyl-CoA + H2O (R07263, EC 4.1.3.36). Catalysed by naphthoate synthase: AN935_15425.
7) 1,4-Dihydroxy-2-naphthoyl-CoA <=> 1,4-Dihydroxy-2-naphthoate. 1,4-Dihydroxy-2-naphthoyl-CoA + H2O <=> 1,4-Dihydroxy-2-naphthoate + CoA (R07262, EC 3.1.2.28). Catalysed by 1,4-dihydroxy-2-naphthoyl-CoA hydrolase: AN935_15895.
8) 1,4-Dihydroxy-2-naphthoate + all-trans-Polyprenyl diphosphate <=> Demethylmenaquinol. all-trans-Polyprenyl diphosphate + 1,4-Dihydroxy-2-naphthoate <=> Demethylmenaquinol + Diphosphate + CO2 (R10757, EC 2.5.1.74). Catalysed by 1,4-dihydroxy-2-naphthoate polyprenyltransferase: AN935_19485.
9) Demethylmenaquinol <=> Menaquinol. Demethylmenaquinol + S-Adenosyl-L-methionine <=> Menaquinol + S-Adenosyl-L-homocysteine (R09736, EC 2.1.1.163). Catalysed by demethylmenaquinone methyltransferase / 2-methoxy-6-polyprenyl-1,4-benzoquinol methylase: AN935_11080.

## C5 isoprenoid biosynthesis, non-mevalonate pathway (module M00096, complete in this genome)
1) D-Glyceraldehyde 3-phosphate + Pyruvate <=> 1-Deoxy-D-xylulose 5-phosphate. Pyruvate + D-Glyceraldehyde 3-phosphate <=> 1-Deoxy-D-xylulose 5-phosphate + CO2 (R05636, EC 2.2.1.7). Catalysed by 1-deoxy-D-xylulose-5-phosphate synthase: AN935_12000.
2) 1-Deoxy-D-xylulose 5-phosphate <=> 2-C-Methyl-D-erythritol 4-phosphate. 2-C-Methyl-D-erythritol 4-phosphate + NADP+ <=> 1-Deoxy-D-xylulose 5-phosphate + NADPH + H+ (R05688, EC 1.1.1.267). Catalysed by 1-deoxy-D-xylulose-5-phosphate reductoisomerase: AN935_08630.
3) 2-C-Methyl-D-erythritol 4-phosphate <=> 4-(Cytidine 5'-diphospho)-2-C-methyl-D-erythritol. 2-C-Methyl-D-erythritol 4-phosphate + CTP <=> 4-(Cytidine 5'-diphospho)-2-C-methyl-D-erythritol + Diphosphate (R05633, EC 2.7.7.60). Catalysed by 2-C-methyl-D-erythritol 4-phosphate cytidylyltransferase: AN935_00455.
4) 4-(Cytidine 5'-diphospho)-2-C-methyl-D-erythritol <=> 2-Phospho-4-(cytidine 5'-diphospho)-2-C-methyl-D-erythritol. 4-(Cytidine 5'-diphospho)-2-C-methyl-D-erythritol + ATP <=> 2-Phospho-4-(cytidine 5'-diphospho)-2-C-methyl-D-erythritol + ADP (R05634, EC 2.7.1.148). Catalysed by 4-diphosphocytidyl-2-C-methyl-D-erythritol kinase: ipk (AN935_00215).
5) 2-Phospho-4-(cytidine 5'-diphospho)-2-C-methyl-D-erythritol <=> 2-C-Methyl-D-erythritol 2,4-cyclodiphosphate. 2-Phospho-4-(cytidine 5'-diphospho)-2-C-methyl-D-erythritol <=> 2-C-Methyl-D-erythritol 2,4-cyclodiphosphate + CMP (R05637, EC 4.6.1.12). Catalysed by 2-C-methyl-D-erythritol 2,4-cyclodiphosphate synthase: AN935_00460.
6) 2-C-Methyl-D-erythritol 2,4-cyclodiphosphate <=> 1-Hydroxy-2-methyl-2-butenyl 4-diphosphate. 2-C-Methyl-D-erythritol 2,4-cyclodiphosphate + 2 Reduced ferredoxin <=> 1-Hydroxy-2-methyl-2-butenyl 4-diphosphate + H2O + 2 Oxidized ferredoxin (R08689, EC 1.17.7.1). Catalysed by (E)-4-hydroxy-3-methylbut-2-enyl-diphosphate synthase: AN935_12410. Alternatively: 1-Hydroxy-2-methyl-2-butenyl 4-diphosphate + H2O + Oxidized flavodoxin <=> 2-C-Methyl-D-erythritol 2,4-cyclodiphosphate + Reduced flavodoxin (R10859, EC 1.17.7.3). Catalysed by (E)-4-hydroxy-3-methylbut-2-enyl-diphosphate synthase: AN935_12410.
7) 1-Hydroxy-2-methyl-2-butenyl 4-diphosphate <=> Isopentenyl diphosphate. 1-Hydroxy-2-methyl-2-butenyl 4-diphosphate + 2 Reduced ferredoxin + 2 H+ <=> Isopentenyl diphosphate + 2 Oxidized ferredoxin + H2O (R05884, EC 1.17.7.4). Catalysed by 4-hydroxy-3-methylbut-2-en-1-yl diphosphate reductase: AN935_12455.
8) Isopentenyl diphosphate <=> Dimethylallyl diphosphate (R01123, EC 5.3.3.2). Catalysed by isopentenyl-diphosphate Delta-isomerase: AN935_11150.

## Siroheme biosynthesis, glutamyl-tRNA => siroheme (module M00846, complete in this genome)
1) L-Glutamyl-tRNA(Glu) <=> (S)-4-Amino-5-oxopentanoate. L-Glutamyl-tRNA(Glu) + NADPH + H+ <=> (S)-4-Amino-5-oxopentanoate + tRNA(Glu) + NADP+ (R04109, EC 1.2.1.70). Catalysed by glutamyl-tRNA reductase: AN935_14070.
2) (S)-4-Amino-5-oxopentanoate <=> 5-Aminolevulinate. 5-Aminolevulinate <=> (S)-4-Amino-5-oxopentanoate (R02272, EC 5.4.3.8). Catalysed by glutamate-1-semialdehyde 2,1-aminomutase: AN935_04525, AN935_14045.
3) 5-Aminolevulinate <=> Porphobilinogen. 2 5-Aminolevulinate <=> Porphobilinogen + 2 H2O (R00036, EC 4.2.1.24). Catalysed by porphobilinogen synthase: AN935_14050.
4) Porphobilinogen <=> Hydroxymethylbilane. 4 Porphobilinogen + H2O <=> Hydroxymethylbilane + 4 Ammonia (R00084, EC 2.5.1.61). Catalysed by hydroxymethylbilane synthase: AN935_14060.
5) Hydroxymethylbilane <=> Uroporphyrinogen III. Hydroxymethylbilane <=> Uroporphyrinogen III + H2O (R03165, EC 4.2.1.75). Catalysed by uroporphyrinogen-III synthase: AN935_06345, AN935_14055; uroporphyrinogen III methyltransferase / synthase: AN935_01685.
6) Uroporphyrinogen III <=> Precorrin 2. 2 S-Adenosyl-L-methionine + Uroporphyrinogen III <=> 2 S-Adenosyl-L-homocysteine + Precorrin 2 (R03194, EC 2.1.1.107). Catalysed by uroporphyrin-III C-methyltransferase: AN935_08155; uroporphyrinogen III methyltransferase / synthase: AN935_01685.
7) Precorrin 2 <=> Sirohydrochlorin. Precorrin 2 + NAD+ <=> Sirohydrochlorin + NADH + H+ (R03947, EC 1.3.1.76). Catalysed by precorrin-2 dehydrogenase: AN935_08165.
8) Sirohydrochlorin <=> Siroheme. Siroheme + 2 H+ <=> Fe2+ + Sirohydrochlorin (R02864, EC 4.99.1.4). Catalysed by sirohydrochlorin ferrochelatase: AN935_08160.

## Shikimate pathway, phosphoenolpyruvate + erythrose-4P => chorismate (module M00022, complete in this genome)
1) Phosphoenolpyruvate + D-Erythrose 4-phosphate <=> 2-Dehydro-3-deoxy-D-arabino-heptonate 7-phosphate. Phosphoenolpyruvate + D-Erythrose 4-phosphate + H2O <=> 2-Dehydro-3-deoxy-D-arabino-heptonate 7-phosphate + Orthophosphate (R01826, EC 2.5.1.54). Catalysed by 3-deoxy-7-phosphoheptulonate synthase / chorismate mutase: AN935_14905.
2) 2-Dehydro-3-deoxy-D-arabino-heptonate 7-phosphate <=> 3-Dehydroquinate. 2-Dehydro-3-deoxy-D-arabino-heptonate 7-phosphate <=> 3-Dehydroquinate + Orthophosphate (R03083, EC 4.2.3.4). Catalysed by 3-dehydroquinate synthase: AN935_11055.
3) 3-Dehydroquinate <=> 3-Dehydroshikimate. 3-Dehydroquinate <=> 3-Dehydroshikimate + H2O (R03084, EC 4.2.1.10). Catalysed by 3-dehydroquinate dehydratase I: AN935_11250; 3-dehydroquinate dehydratase II: AN935_12100.
4) 3-Dehydroshikimate <=> Shikimate. Shikimate + NADP+ <=> 3-Dehydroshikimate + NADPH + H+ (R02413, EC 1.1.1.25). Catalysed by shikimate dehydrogenase: AN935_12715.
5) Shikimate <=> Shikimate 3-phosphate. ATP + Shikimate <=> ADP + Shikimate 3-phosphate (R02412, EC 2.7.1.71). Catalysed by shikimate kinase: AN935_01620.
6) Shikimate 3-phosphate <=> 5-O-(1-Carboxyvinyl)-3-phosphoshikimate. Phosphoenolpyruvate + Shikimate 3-phosphate <=> Orthophosphate + 5-O-(1-Carboxyvinyl)-3-phosphoshikimate (R03460, EC 2.5.1.19). Catalysed by 3-phosphoshikimate 1-carboxyvinyltransferase: AN935_11005.
7) 5-O-(1-Carboxyvinyl)-3-phosphoshikimate <=> Chorismate. 5-O-(1-Carboxyvinyl)-3-phosphoshikimate <=> Chorismate + Orthophosphate (R01714, EC 4.2.3.5). Catalysed by chorismate synthase: AN935_11060.

## Threonine biosynthesis, aspartate => homoserine => threonine (module M00018, complete in this genome)
1) L-Aspartate <=> 4-Phospho-L-aspartate. ATP + L-Aspartate <=> ADP + 4-Phospho-L-aspartate (R00480, EC 2.7.2.4). Catalysed by aspartate kinase: AN935_01965, AN935_08740, AN935_14230.
2) 4-Phospho-L-aspartate <=> L-Aspartate 4-semialdehyde. L-Aspartate 4-semialdehyde + Orthophosphate + NADP+ <=> 4-Phospho-L-aspartate + NADPH + H+ (R02291, EC 1.2.1.11). Catalysed by aspartate-semialdehyde dehydrogenase: AN935_08735.
3) L-Aspartate 4-semialdehyde <=> L-Homoserine. L-Homoserine + NAD+ <=> L-Aspartate 4-semialdehyde + NADH + H+ (R01773, EC 1.1.1.3). Catalysed by homoserine dehydrogenase: AN935_16185. Alternatively: L-Homoserine + NADP+ <=> L-Aspartate 4-semialdehyde + NADPH + H+ (R01775, EC 1.1.1.3). Catalysed by homoserine dehydrogenase: AN935_16185.
4) L-Homoserine <=> O-Phospho-L-homoserine. ATP + L-Homoserine <=> ADP + O-Phospho-L-homoserine (R01771, EC 2.7.1.39). Catalysed by homoserine kinase: AN935_16175.
5) O-Phospho-L-homoserine <=> L-Threonine. O-Phospho-L-homoserine + H2O <=> L-Threonine + Orthophosphate (R01466, EC 4.2.3.1). Catalysed by threonine synthase: AN935_16180.

## Bacilysin biosynthesis, prephenate => bacilysin (module M00787, complete in this genome)
1) Prephenate <=> 3-[(4R)-4-Hydroxycyclohexa-1,5-dien-1-yl]-2-oxopropanoate. Prephenate <=> 3-[(4R)-4-Hydroxycyclohexa-1,5-dien-1-yl]-2-oxopropanoate + CO2 (R10934, EC 4.1.1.100). Catalysed by prephenate decarboxylase: AN935_19115.
2) 3-[(4R)-4-Hydroxycyclohexa-1,5-dien-1-yl]-2-oxopropanoate <=> 3-[(1E,4R)-4-Hydroxycyclohex-2-en-1-ylidene]-2-oxopropanoate (R11065, EC 5.3.3.19). Catalysed by 3-[(4R)-4-hydroxycyclohexa-1,5-dien-1-yl]-2-oxopropanoate isomerase: AN935_19110.
3) 3-[(1E,4R)-4-Hydroxycyclohex-2-en-1-ylidene]-2-oxopropanoate => (3E)-3-[(1R,5R,6S)-5-Hydroxy-7-oxabicyclo[4.1.0]heptan-2-ylidene]-2-oxopropanoate. Reaction R11066. No gene is listed for this step.
4) (3E)-3-[(1R,5R,6S)-5-Hydroxy-7-oxabicyclo[4.1.0]heptan-2-ylidene]-2-oxopropanoate <=> 3-[(1R,2S,5R,6S)-5-Hydroxy-7-oxabicyclo[4.1.0]heptan-2-yl]-2-oxopropanoate. (3E)-3-[(1R,5R,6S)-5-Hydroxy-7-oxabicyclo[4.1.0]heptan-2-ylidene]-2-oxopropanoate + NADH + H+ <=> 3-[(1R,2S,5R,6S)-5-Hydroxy-7-oxabicyclo[4.1.0]heptan-2-yl]-2-oxopropanoate + NAD+ (R11067). Catalysed by bacilysin biosynthesis oxidoreductase BacG: AN935_19085.
5) 3-[(1R,2S,5R,6S)-5-Hydroxy-7-oxabicyclo[4.1.0]heptan-2-yl]-2-oxopropanoate <=> L-Dihydroanticapsin. 3-[(1R,2S,5R,6S)-5-Hydroxy-7-oxabicyclo[4.1.0]heptan-2-yl]-2-oxopropanoate + L-Phenylalanine <=> L-Dihydroanticapsin + Phenylpyruvate (R11068). Catalysed by bacilysin biosynthesis transaminase BacF: AN935_19090.
6) L-Dihydroanticapsin <=> L-Anticapsin. L-Dihydroanticapsin + NAD+ <=> L-Anticapsin + NADH + H+ (R10917, EC 1.1.1.385). Catalysed by dihydroanticapsin dehydrogenase: AN935_19105.
7) L-Anticapsin <=> Bacilysin. L-Anticapsin + L-Alanine + ATP <=> Bacilysin + Orthophosphate + ADP (R11064, EC 6.3.2.49). Catalysed by L-alanine-L-anticapsin ligase: AN935_19100.

## Pantothenate biosynthesis, valine/L-aspartate => pantothenate (module M00119, complete in this genome)
1) L-Valine <=> 3-Methyl-2-oxobutanoic acid. Reaction R01214 (AN935_01220, AN935_19525), as in step 5 of module M00019.
2) 3-Methyl-2-oxobutanoic acid <=> 2-Dehydropantoate. 5,10-Methylenetetrahydrofolate + 3-Methyl-2-oxobutanoic acid + H2O <=> Tetrahydrofolate + 2-Dehydropantoate (R01226, EC 2.1.2.11). Catalysed by 3-methyl-2-oxobutanoate hydroxymethyltransferase: AN935_10920.
3) 2-Dehydropantoate <=> (R)-Pantoate. (R)-Pantoate + NADP+ <=> 2-Dehydropantoate + NADPH + H+ (R02472, EC 1.1.1.169). Catalysed by 2-dehydropantoate 2-reductase: AN935_07535, AN935_07895.
4) New starting compound: L-Aspartate <=> beta-Alanine. L-Aspartate <=> beta-Alanine + CO2 (R00489, EC 4.1.1.11). Catalysed by aspartate 1-decarboxylase: AN935_10910.
5) (R)-Pantoate + beta-Alanine <=> Pantothenate. ATP + (R)-Pantoate + beta-Alanine <=> AMP + Diphosphate + Pantothenate (R02473, EC 6.3.2.1). Catalysed by pantoate--beta-alanine ligase: AN935_10915.

## Leucine biosynthesis, 2-oxoisovalerate => 2-oxoisocaproate (module M00432, complete in this genome)
1) 3-Methyl-2-oxobutanoic acid + Acetyl-CoA <=> alpha-Isopropylmalate. alpha-Isopropylmalate + CoA <=> Acetyl-CoA + 3-Methyl-2-oxobutanoic acid + H2O (R01213, EC 2.3.3.13). Catalysed by 2-isopropylmalate synthase: AN935_14125.
2) alpha-Isopropylmalate <=> (2R,3S)-3-Isopropylmalate. alpha-Isopropylmalate <=> 2-Isopropylmaleate + H2O (R03968, EC 4.2.1.33). Catalysed by 3-isopropylmalate/(R)-2-methylmalate dehydratase large subunit: AN935_14115; 3-isopropylmalate/(R)-2-methylmalate dehydratase small subunit: AN935_14110. Then: (2R,3S)-3-Isopropylmalate <=> 2-Isopropylmaleate + H2O (R04001, EC 4.2.1.33). Catalysed by 3-isopropylmalate/(R)-2-methylmalate dehydratase large subunit: AN935_14115; 3-isopropylmalate/(R)-2-methylmalate dehydratase small subunit: AN935_14110.
3) (2R,3S)-3-Isopropylmalate => 4-Methyl-2-oxopentanoate. (2R,3S)-3-Isopropylmalate + NAD+ <=> (2S)-2-Isopropyl-3-oxosuccinate + NADH + H+ (R04426, EC 1.1.1.85). Catalysed by 3-isopropylmalate dehydrogenase: AN935_14120. Then: 4-Methyl-2-oxopentanoate + CO2 <=> (2S)-2-Isopropyl-3-oxosuccinate (R01652). Non-enzymatic.

## dTDP-L-Rha biosynthesis, Glc-1P => dTDP-L-Rha (module M00793, complete in this genome)
1) D-Glucose 1-phosphate <=> dTDP-glucose. dTTP + D-Glucose 1-phosphate <=> Diphosphate + dTDP-glucose (R02328, EC 2.7.7.24). Catalysed by glucose-1-phosphate thymidylyltransferase: AN935_18000, AN935_19165.
2) dTDP-glucose <=> dTDP-4-oxo-6-deoxy-D-glucose. dTDP-glucose <=> dTDP-4-oxo-6-deoxy-D-glucose + H2O (R06513, EC 4.2.1.46). Catalysed by dTDP-glucose 4,6-dehydratase: AN935_17995, AN935_19160.
3) dTDP-4-oxo-6-deoxy-D-glucose <=> dTDP-4-dehydro-beta-L-rhamnose (R06514, EC 5.1.3.13). Catalysed by dTDP-4-dehydrorhamnose 3,5-epimerase: AN935_19150.
4) dTDP-4-dehydro-beta-L-rhamnose <=> dTDP-L-rhamnose. dTDP-L-rhamnose + NADP+ <=> dTDP-4-dehydro-beta-L-rhamnose + NADPH + H+ (R02777, EC 1.1.1.133). Catalysed by dTDP-4-dehydrorhamnose reductase: AN935_19155.

## C10-C20 isoprenoid biosynthesis, bacteria (module M00364, complete in this genome)
1) Dimethylallyl diphosphate + Isopentenyl diphosphate <=> Geranyl diphosphate. Dimethylallyl diphosphate + Isopentenyl diphosphate <=> Diphosphate + Geranyl diphosphate (R01658, EC 2.5.1.1). Catalysed by geranylgeranyl diphosphate synthase, type II: AN935_12005.
2) Geranyl diphosphate + Isopentenyl diphosphate <=> trans,trans-Farnesyl diphosphate. Geranyl diphosphate + Isopentenyl diphosphate <=> Diphosphate + trans,trans-Farnesyl diphosphate (R02003, EC 2.5.1.10). Catalysed by geranylgeranyl diphosphate synthase, type II: AN935_12005.
3) trans,trans-Farnesyl diphosphate + Isopentenyl diphosphate <=> Geranylgeranyl diphosphate. trans,trans-Farnesyl diphosphate + Isopentenyl diphosphate <=> Diphosphate + Geranylgeranyl diphosphate (R02061, EC 2.5.1.29). Catalysed by geranylgeranyl diphosphate synthase, type II: AN935_12005.

## Cysteine biosynthesis, serine => cysteine (module M00021, complete in this genome)
1) L-Serine <=> O-Acetyl-L-serine. L-Serine + Acetyl-CoA <=> O-Acetyl-L-serine + CoA (R00586, EC 2.3.1.30). Catalysed by serine O-acetyltransferase: AN935_00475.
2) O-Acetyl-L-serine + Hydrogen sulfide <=> L-Cysteine. O-Acetyl-L-serine + Hydrogen sulfide <=> L-Cysteine + Acetate (R00897, EC 2.5.1.47). Catalysed by cysteine synthase: AN935_00365, AN935_15010.

## Heme biosynthesis, plants and bacteria, glutamate => heme (module M00121, partly present)
1) L-Glutamate <=> L-Glutamyl-tRNA(Glu). Reaction R05578. No gene is listed for this step.
2) L-Glutamyl-tRNA(Glu) <=> (S)-4-Amino-5-oxopentanoate. Reaction R04109 (AN935_14070), as in step 1 of module M00846.
3) (S)-4-Amino-5-oxopentanoate <=> 5-Aminolevulinate. Reaction R02272 (AN935_04525, AN935_14045), as in step 2 of module M00846.
4) 5-Aminolevulinate <=> Porphobilinogen. Reaction R00036 (AN935_14050), as in step 3 of module M00846.
5) Porphobilinogen <=> Hydroxymethylbilane. Reaction R00084 (AN935_14060), as in step 4 of module M00846.
6) Hydroxymethylbilane <=> Uroporphyrinogen III. Reaction R03165 (AN935_06345, AN935_14055, AN935_01685), as in step 5 of module M00846.
7) Uroporphyrinogen III <=> Coproporphyrinogen III. Uroporphyrinogen III <=> Coproporphyrinogen III + 4 CO2 (R03197, EC 4.1.1.37). Catalysed by uroporphyrinogen decarboxylase: AN935_05280.
8) Coproporphyrinogen III <=> Protoporphyrinogen IX. Coproporphyrinogen III + 2 S-Adenosyl-L-methionine <=> Protoporphyrinogen IX + 2 CO2 + 2 L-Methionine + 2 5'-Deoxyadenosine (R06895, EC 1.3.98.3). Catalysed by oxygen-independent coproporphyrinogen III oxidase: AN935_05130, AN935_12630.
9) Protoporphyrinogen IX <=> Protoporphyrin. Protoporphyrinogen IX + 3 Oxygen <=> Protoporphyrin + 3 Hydrogen peroxide (R03222, EC 1.3.3.4). Catalysed by protoporphyrinogen/coproporphyrinogen III oxidase: AN935_05290.
10) Protoporphyrin <=> Heme. Protoporphyrin + Fe2+ <=> Heme + 2 H+ (R00310, EC 4.98.1.1). Catalysed by protoporphyrin/coproporphyrin ferrochelatase: AN935_05285.

## Lysine biosynthesis, DAP aminotransferase pathway, aspartate => lysine (module M00527, partly present)
1) L-Aspartate <=> 4-Phospho-L-aspartate. Reaction R00480 (AN935_01965, AN935_08740, AN935_14230), as in step 1 of module M00018.
2) 4-Phospho-L-aspartate <=> L-Aspartate 4-semialdehyde. Reaction R02291 (AN935_08735), as in step 2 of module M00018.
3) L-Aspartate 4-semialdehyde <=> (2S,4S)-4-Hydroxy-2,3,4,5-tetrahydrodipicolinate. L-Aspartate 4-semialdehyde + Pyruvate <=> (2S,4S)-4-Hydroxy-2,3,4,5-tetrahydrodipicolinate + H2O (R10147, EC 4.3.3.7). Catalysed by 4-hydroxy-tetrahydrodipicolinate synthase: AN935_08745.
